Terpenoid backbone biosynthesis in Pseudomonas aeruginosa
Subsystem of Pseudomonas_aeruginosa_BLD14_SEED_model (liaochen1988/Source_code_for_Pseudomonas_Metabolomics_Paper), a genome-scale metabolic model of Pseudomonas aeruginosa. It holds 13 reactions and 8 genes.
The model file names no subsystems; reactions are grouped by the subsystem or pathway that their identifiers have in BiGG, VMH, KEGG or MetaCyc, so a group may be only a fragment of its pathway.

1. dimethyallyl diphosphate:NADP+ oxidoreductase, EC 1.17.1.2
   NADPH + H+ + 1-Hydroxy-2-methyl-2-butenyl 4-diphosphate → H2O + NADP + DMAPP  (cytosol_0)
   Genes: fig|287.6640.peg.5433

2. Dimethylallyl-diphosphate:isopentenyl-diphosphate, EC 2.5.1.1
   Isopentenyldiphosphate + DMAPP → PPi + H+ + Geranyldiphosphate  (cytosol_0)
   Genes: unknown gene and fig|287.6640.peg.990 and unknown genes

3. Geranyl-diphosphate:isopentenyl-diphosphate geranyltrans-transferase, EC 2.5.1.10
   Isopentenyldiphosphate + Geranyldiphosphate → PPi + H+ + Farnesyldiphosphate  (cytosol_0)
   Genes: unknown genes and fig|287.6640.peg.990) or fig|287.6640.peg.990

4. Undecaprenyl diphosphate synthase, EC 2.5.1.31
   8 Isopentenyldiphosphate + Farnesyldiphosphate ⇌ 8 PPi + 8 H+ + Bactoprenyl diphosphate  (cytosol_0)
   Genes: fig|287.6640.peg.1429

5. 2E 6E farnesyl diphosphate isopentenyl diphosphate farnesyltranstransferase adding 3 isopentenyl units, EC 2.5.1.83
   3 Isopentenyldiphosphate + Farnesyldiphosphate → 3 PPi + all-trans-Hexaprenyl diphosphate + 3 H+  (cytosol_0)
   Genes: unknown gene

6. 1-Deoxy-D-xylulose-5-phosphate isomeroreductase, EC 1.1.1.267
   NADP + 2-C-methyl-D-erythritol4-phosphate ⇌ NADPH + H+ + 1-deoxy-D-xylulose5-phosphate  (cytosol_0)
   Genes: fig|287.6640.peg.1431

7. 1-hydroxy-2-methyl-2-(E)-butenyl 4-diphosphate reductase (dmpp), EC 1.17.1.2
   NADH + H+ + 1-Hydroxy-2-methyl-2-butenyl 4-diphosphate → H2O + NAD + DMAPP  (cytosol_0)
   Genes: fig|287.6640.peg.5433

8. ATP:(R)-mevalonate 5-phosphotransferase, EC 2.7.1.36
   ATP + Mevalonic acid ⇌ ADP + H+ + 5-phosphomevalonate  (cytosol_0)
   Genes: fig|287.6640.peg.3201

9. isopentenyl diphosphate NAD oxidoreductase, EC 1.17.1.2
   NADH + H+ + 1-Hydroxy-2-methyl-2-butenyl 4-diphosphate → H2O + NAD + Isopentenyldiphosphate  (cytosol_0)
   Genes: fig|287.6640.peg.5433

10. CTP: 2-C-Methyl-D-erythritol 4-phosphate cytidylyltransferase, EC 2.7.7.60
   CTP + 2-C-methyl-D-erythritol4-phosphate ⇌ PPi + 4--cytidine5-diphospho-2-C-methyl-D-erythritol  (cytosol_0)
   Genes: fig|287.6640.peg.1448

11. ATP 4 Cytidine 5 diphospho 2 C methyl D erythritol 2 phosphotransferase, EC 2.7.1.148
   ATP + 4--cytidine5-diphospho-2-C-methyl-D-erythritol ⇌ ADP + H+ + 2-phospho-4--cytidine5-diphospho-2-C-methyl-D-erythritol  (cytosol_0)
   Genes: fig|287.6640.peg.5556

12. 2 Phospho 4 cytidine 5 diphospho 2 C methyl D erythritol CMP lyase cyclizing, EC 4.6.1.12
   2-phospho-4--cytidine5-diphospho-2-C-methyl-D-erythritol ⇌ CMP + 2-C-methyl-D-erythritol2-4-cyclodiphosphate  (cytosol_0)
   Genes: fig|287.6640.peg.1454

13. isopentenyl-diphosphate:NAD(P)+ oxidoreductase, EC 1.17.1.2
   NADPH + H+ + 1-Hydroxy-2-methyl-2-butenyl 4-diphosphate → H2O + NADP + Isopentenyldiphosphate  (cytosol_0)
   Genes: fig|287.6640.peg.5433

Genes: fig|287.6640.peg.5433, fig|287.6640.peg.1431, fig|287.6640.peg.1454, fig|287.6640.peg.5556, fig|287.6640.peg.3201, fig|287.6640.peg.1448, fig|287.6640.peg.990, fig|287.6640.peg.1429